# O-Antigen repeat unit biosynthesis - Corynebacterium pseudotuberculosis 48252
KEGG pathway cpse00542
Organism: Corynebacterium pseudotuberculosis 48252 (Prokaryotes > Bacteria > Actinomycetota > Corynebacterium)
The steps and any description are KEGG's general ones. This genome's genes are matched to them by orthology.
Class: Metabolism > Glycan biosynthesis and metabolism

[Genes]
CPTA_01397: Undecaprenyl-phosphate N-acetylglucosaminyl 1-phosphate transferase [K02851; EC 2.7.8.33, 2.7.8.35]
